A KEGG organism pathway
Organism: Leifsonia xyli subsp. cynodontis DSM 46306 (Prokaryotes > Bacteria > Actinomycetota > Leifsonia)
Derived from the reference map by orthology, which does not show that the pathway is active here.

Reaction sequence 1:
1. L-Serine => O-Acetyl-L-serine. L-Serine + Acetyl-CoA <=> O-Acetyl-L-serine + CoA (R00586, EC 2.3.1.30). Catalysed by serine O-acetyltransferase: O159_20320.
2. O-Acetyl-L-serine + Hydrogen sulfide => L-Cysteine. O-Acetyl-L-serine + Hydrogen sulfide <=> L-Cysteine + Acetate (R00897, EC 2.5.1.47). Catalysed by cysteine synthase: O159_20310.

Further reactions:
* O-Succinyl-L-homoserine + Hydrogen sulfide => Succinate + L-Homocysteine. O-Succinyl-L-homoserine + Hydrogen sulfide <=> L-Homocysteine + Succinate (R01288, EC 2.5.1.48). Catalysed by cystathionine gamma-synthase: O159_24240.
* Thiosulfate => Sulfite. Thiosulfate + Cyanide ion <=> Sulfite + Thiocyanate (R01931, EC 2.8.1.1). Catalysed by thiosulfate/3-mercaptopyruvate sulfurtransferase: O159_07050, O159_11330.
* Alkanesulfonate => Sulfite. Alkanesulfonate + Reduced FMN + Oxygen <=> Aldehyde + FMN + Sulfite + H2O (R07210, EC 1.14.14.5). Catalysed by FMN reductase: O159_23770.
* Methanesulfonic acid => Sulfite. Methanesulfonic acid + Reduced FMN + Oxygen <=> FMN + Sulfite + H2O + Formaldehyde (R10206, EC 1.14.14.34, 1.14.14.5). Catalysed by FMN reductase: O159_23770.

Name of this pathway: Sulfur metabolism - Leifsonia xyli subsp. cynodontis DSM 46306
KEGG pathway lxy00920
Class: Metabolism > Energy metabolism

Modules complete in this genome:
* Cysteine biosynthesis, serine => cysteine (M00021)
